Model Exported from COBRA Toolbox (VorholtLab/PhyllosphereDynamics): Methionine and cysteine metabolism
Organism: an organism or community that the file does not name
20 reactions and 17 genes.

reaction | equation | compartment | EC | gene rule | PMID
ACSERL: O3-Acetyl-L-serine acetate-lyase (adding hydrogen sulfide), cytosol | O-Acetyl-L-serine + Selenide -> Acetate + Selenocysteine | cytosol | 2.5.1.47 | - | -
HSERTA: Homoserine O trans acetylase | Acetyl-CoA + L-Homoserine -> O Acetyl L homoserine + CoA | cytosol | 2.3.1.31 | WP_056436253.1 or (WP_056436250.1 and WP_056436253.1) | -
HSST: Homoserine O-succinyltransferase | L-Homoserine + Succinyl-CoA -> CoA + O-Succinyl-L-homoserine | cytosol | 2.3.1.46 | - | -
SHSL2: O succinylhomoserine lyase  H2S | Hydrogen sulfide + O-Succinyl-L-homoserine <-> H+ + L-Homocysteine + Succinate | cytosol | 2.5.1.-, 2.5.1.48 | WP_056431718.1 | -
HCYSMT: Homocysteine S-methyltransferase | S-Adenosyl-L-methionine + L-Homocysteine -> S-Adenosyl-L-homocysteine + H+ + L-Methionine | cytosol | 2.1.1.10 | WP_156361103.1 | -
MHPGLUT2: 5-methyltetrahydropteroyltriglutamate methyltransferase | S-Adenosyl-L-homocysteine + H+ + 5 Methyltetrahydropteroyltri L glutamate C25H36N8O12 <-> S-Adenosyl-L-methionine + Tetrahydropteroyltri L glutamate C24H34N8O12 | cytosol | - | - | -
METAT: Methionine adenosyltransferase | ATP + H_2O + L-Methionine -> S-Adenosyl-L-methionine + Phosphate + Diphosphate | cytosol | 2.5.1.6 | WP_056436550.1 | -
METGL: Methionine g lyase | H_2O + L-Methionine -> 2-Oxobutanoate + Methanethiol + Ammonium | cytosol | 4.4.1.11 | WP_056432492.1 or WP_056436601.1 | -
METS: Methionine synthase | 5-Methyltetrahydrofolate + L-Homocysteine -> H+ + L-Methionine + 5,6,7,8-Tetrahydrofolate | cytosol | 2.1.1.13 | WP_055972648.1 | -
SHSL4r: O succinylhomoserine lyase  elimination   reversible | H_2O + O-Succinyl-L-homoserine -> 2-Oxobutanoate + H+ + Ammonium + Succinate | cytosol | 2.5.1.48, 4.2.99.9, 4.3.1 | WP_055971364.1 | -
3SALATAi: 3-sulfino-alanine transaminase (irreversible) | 3-Sulfino-L-alanine + 2-Oxoglutarate + H+ <-> 3-Sulfinopyruvate + L-Glutamate | cytosol | 2.6.1.1 | - | -
UNK3: 2-keto-4-methylthiobutyrate transamination | 2-keto-4-methylthiobutyrate + L-Glutamate -> 2-Oxoglutarate + L-Methionine | cytosol | 2.6.1.5, 2.6.1.57 | - | -
CYSTA: Cysteine transaminase | 2-Oxoglutarate + L-Cysteine -> L-Glutamate + Mercaptopyruvate | cytosol | 2.6.1.1, 2.6.1.3 | WP_056436172.1 or WP_056437385.1 | -
HMR_6515: 3-Mercaptopyruvate:Cyanide Sulfurtransferase | Mercaptopyruvate + Sulfite -> Pyruvate + Thiosulfate | cytosol | - | - | -
SLCYSS: O-acetyl-L-serine sulfhydrylase | O-Acetyl-L-serine + Thiosulfate -> Acetate + S-Sulfo-L-cysteine | cytosol | 2.5.1.47 | WP_056432893.1 | -
CYSDS: Cysteine Desulfhydrase | L-Cysteine + H_2O -> Hydrogen sulfide + Ammonium + Pyruvate | cytosol | 4.4.1.1, 4.4.1.28, 4.4.1.8 | WP_056432492.1 or WP_056436655.1 | -
CYSS: Cysteine synthase | O-Acetyl-L-serine + Hydrogen sulfide -> Acetate + L-Cysteine + H+ | cytosol | 2.5.1.47, 2.5.1.65 | WP_056431228.1 or WP_056432893.1 or WP_056434236.1 | -
SULR_1: Sulfite reductase  NADPH2 | 3 H_2O + Hydrogen sulfide + 3 NADP+ <-> 5 H+ + 3 NADPH + Sulfite | cytosol | 1.8.1.2 | - | -
SULR: Sulfite reductase (NADPH2) | 5 H+ + 3 NADPH + Sulfite -> 3 H_2O + Hydrogen sulfide + 3 NADP+ | cytosol | 1.8.1.2 | WP_056430321.1 or (WP_056430321.1 and WP_056434557.1) | -
CYSTL: Cystathionine b-lyase | L-Cystathionine + H_2O -> L-Homocysteine + Ammonium + Pyruvate | cytosol | 4.4.1.8 | WP_056436655.1 | -

Genes: WP_056432492.1, WP_056436655.1, WP_056431228.1, WP_056432893.1, WP_056434236.1, WP_056436172.1, WP_056437385.1, WP_156361103.1, WP_056436253.1, WP_056436250.1, WP_056436550.1, WP_056436601.1, WP_056431718.1, WP_056430321.1, WP_056434557.1, WP_055972648.1, WP_055971364.1